Propanoate metabolism in Staphylococcus saprophyticus subsp. saprophyticus ATCC 15305 = NCTC 7292
Subsystem of 342451.11 (emmamglass/PATHGENN), a genome-scale metabolic model of Staphylococcus saprophyticus subsp. saprophyticus ATCC 15305 = NCTC 7292. It holds 6 reactions and 8 genes.
The model file names no subsystems; reactions are grouped by the subsystem or pathway that their identifiers have in BiGG, VMH, KEGG or MetaCyc, so a group may be only a fragment of its pathway.
Identifiers like ssp:SSP1001 are KEGG genes, often of other species, which seem to stand in for this genome's matching genes.

reaction | equation | compartment | EC | gene rule | PMID
2-Hydroxybutyrate:NAD+ oxidoreductase | 2-Hydroxybutyrate + NAD <-> 2-Oxobutyrate + NADH + H+ | cytosol | 1.1.1.27 | ssp:SSP1001 or ssp:SSP0249 | -
ATP:propanoate phosphotransferase | Propionate + ATP <-> Propionyl phosphate + ADP | cytosol | 2.7.2.1, 2.7.2.15 | ssp:SSP1054 or achr:C2U31_11105 | -
PTAALT-RXN | Phosphate + Propionyl-CoA <-> CoA + Propionyl phosphate | cytosol | 2.3.1.-, 2.3.1.222, 2.3.1.8 | ssp:SSP2124 | -
ATP:propanoate adenyltransferase | ATP + Propionate -> Propionyladenylate + PPi | cytosol | 6.2.1.1, 6.2.1.17 | ssp:SSP2389 or ssp:SSP1030 | -
Propionyladenylate:Coa Propionyltransferase | CoA + Propionyladenylate <-> AMP + H+ + Propionyl-CoA | cytosol | 6.2.1.1, 6.2.1.17 | ssp:SSP2389 or ssp:SSP1030 | -
Lactoyl-Coa:Propanoate Coa-Transferase | Lactoyl-CoA + Propionate <-> Propionyl-CoA + L-Lactate | cytosol | 2.8.3.-, 2.8.3.1 | ssp:SSP2427 | -